Arnold2014_M_Cntl (HAHerrmann/FluxSamplingCol0Fum2): pyruvate decarboxylation
Organism: Arabidopsis thaliana
3 reactions and 7 genes.

- ThPP, Thiamine pyrophosphate + H+, proton + Pyruvate -> CO2, carbon dioxide + 2-(alpha-Hydroxyethyl)thiamine diphosphate in the mitochondrion. Pyr dehydrogenase (EC 2.2.1.6, 1.2.4.1), encoded by 2*(E1 ALPHA [AT1G59900]) and 2*(MAB1 [AT5G50850]).
- 2-(alpha-Hydroxyethyl)thiamine diphosphate + Lipoamide -> Acetyldihydrolipoamide + ThPP, Thiamine pyrophosphate in the mitochondrion. Pyr dehydrogenase (EC 1.2.4.1), encoded by 2*(E1 ALPHA [AT1G59900]) and 2*(MAB1 [AT5G50850]).
- CoA + Acetyldihydrolipoamide -> Acetyl-Coenzyme A + Dihydrolipoamide in the mitochondrion. DHL acetyltransferase (EC 2.3.1.12), encoded by 3*(LTA3 [AT3G52200] or AT3G13930 or AT1G54220).

Genes: 2*, E1 ALPHA, MAB1, 3*, LTA3, AT3G13930, AT1G54220